Nucleotide interconversion in Escherichia coli P12b
Subsystem of AGORA2 Escherichia coli P12b, a genome-scale metabolic model of Escherichia coli P12b, version 2.01. It holds 69 reactions and 47 genes.

1. 2,3-Cyclic UMP 3-nucleotidohydrolase, EC 3.1.4.16
   2,3-cyclic UMP(1-) + H2O -> 3-UMP(2-) + H+  (cytosol)
   Genes: Escherichia_coli_P12b__.RAST.CDS.4841

2. 2,3-Cyclic CMP 3-nucleotidohydrolase, EC 3.1.4.16
   2,3-Cyclic CMP + H2O -> 3-cmp + H+  (cytosol)
   Genes: Escherichia_coli_P12b__.RAST.CDS.4841

3. 2,3-Cyclic AMP 3-nucleotidohydrolase, EC 3.1.4.16
   2,3-Cyclic AMP + H2O -> 3-AMP(2-) + H+  (cytosol)
   Genes: Escherichia_coli_P12b__.RAST.CDS.4841

4. 2,3-Cyclic GMP 3-nucleotidohydrolase, EC 3.1.4.16
   2,3-Cyclic GMP + H2O -> 3-GMP + H+  (cytosol)
   Genes: Escherichia_coli_P12b__.RAST.CDS.4841

5. Adenylate Kinase, EC 2.7.4.3
   AMP + ATP <-> 2 ADP  (cytosol)
   Genes: Escherichia_coli_P12b__.RAST.CDS.519

6. adenylate kinase (Inorganic triphosphate), EC 2.7.4.3
   AMP + triphosphate(5-) <-> ADP + Diphosphate  (cytosol)
   Genes: Escherichia_coli_P12b__.RAST.CDS.519

7. Adenylate Cyclase, EC 4.6.1.1
   ATP -> 3,5-cyclic AMP(1-) + Diphosphate  (cytosol)
   Genes: (Escherichia_coli_P12b__.RAST.CDS.3555 or Escherichia_coli_P12b__.RAST.CDS.4408) or (Escherichia_coli_P12b__.RAST.CDS.4408 or Escherichia_coli_P12b__.RAST.CDS.3555)

8. ADPribose Diphosphatase, EC 3.6.1.13
   ADPribose + H2O -> AMP + 2 H+ + alpha-D-Ribose 5-phosphate  (cytosol)
   Genes: Escherichia_coli_P12b__.RAST.CDS.3537

9. AMP nucleosidase, EC 3.2.2.4
   AMP + H2O -> Adenine + alpha-D-Ribose 5-phosphate  (cytosol)
   Genes: Escherichia_coli_P12b__.RAST.CDS.1134

10. adenine deaminase, EC 3.5.4.2
   Adenine + H2O + H+ -> Hypoxanthine + Ammonium  (cytosol)
   Genes: Escherichia_coli_P12b__.RAST.CDS.4277

11. hypoxanthine dehydrogenase, EC 1.17.1.4
   H2O + Hypoxanthine + NAD+ -> H+ + NADH + Xanthine  (cytosol)
   Genes: Escherichia_coli_P12b__.RAST.CDS.3341 or Escherichia_coli_P12b__.RAST.CDS.3342 or Escherichia_coli_P12b__.RAST.CDS.3343

12. Purine-Nucleoside Phosphorylase (Xanthosine), EC 2.4.2.-, 2.4.2.1
   phosphate + xanthosine <-> alpha-D-Ribose 1-phosphate + Xanthine  (cytosol)
   Genes: Escherichia_coli_P12b__.RAST.CDS.5005 or Escherichia_coli_P12b__.RAST.CDS.2844

13. Purine-Nucleoside Phosphorylase (Adenosine), EC 2.4.2.1
   Adenosine + phosphate <-> Adenine + alpha-D-Ribose 1-phosphate  (cytosol)
   Genes: Escherichia_coli_P12b__.RAST.CDS.5005 or Escherichia_coli_P12b__.RAST.CDS.2844

14. Ap4A hydrolase, EC 3.6.1.41
   P(1),P(4)-bis(5-adenosyl) tetraphosphate(4-) + H2O -> 2 ADP + 2 H+  (cytosol)
   Genes: Escherichia_coli_P12b__.RAST.CDS.49

15. 3, 5-Bisphosphate Nucleotidase, EC 3.1.3.7, 3.1.3.97
   H2O + adenosine 3,5-bismonophosphate(4-) -> AMP + phosphate  (cytosol)
   Genes: Escherichia_coli_P12b__.RAST.CDS.4842

16. ATPcytidine 5-Phosphotransferase, EC 2.7.1.213, 2.7.1.48
   ATP + Cytidine -> ADP + CMP + H+  (cytosol)
   Genes: Escherichia_coli_P12b__.RAST.CDS.2440

17. cytidine kinase (GTP), EC 2.7.1.213, 2.7.1.48
   Cytidine + GTP -> CMP + GDP + H+  (cytosol)
   Genes: Escherichia_coli_P12b__.RAST.CDS.2440

18. Cytidylate Kinase (CMP), EC 2.7.4.14, 2.7.4.25
   ATP + CMP <-> ADP + CDP  (cytosol)
   Genes: Escherichia_coli_P12b__.RAST.CDS.983

19. Nucleoside-Diphosphate Kinase (ATP:CDP), EC 2.7.4.6
   ATP + CDP <-> ADP + CTP  (cytosol)
   Genes: Escherichia_coli_P12b__.RAST.CDS.2951

20. dCTP deaminase, EC 3.5.4.13
   CTP + H2O + H+ -> Ammonium + UTP  (cytosol)
   Genes: Escherichia_coli_P12b__.RAST.CDS.2439

21. CTP Synthase (NH3), EC 6.3.4.2
   ATP + Ammonium + UTP -> ADP + CTP + 2 H+ + phosphate  (cytosol)
   Genes: Escherichia_coli_P12b__.RAST.CDS.3240

22. ribonucleoside-triphosphate reductase (CTP), EC 1.17.4.2
   CTP + Reduced thioredoxin -> dCTP + H2O + Oxidized thioredoxin  (cytosol)
   Genes: Escherichia_coli_P12b__.RAST.CDS.4867 or Escherichia_coli_P12b__.RAST.CDS.4868

23. dCTP deaminase, EC 3.5.4.13
   dCTP + H2O + H+ -> dUTP + Ammonium  (cytosol)
   Genes: Escherichia_coli_P12b__.RAST.CDS.2439

24. Nucleoside-Diphosphate Kinase (ATP:dUDP), EC 2.7.4.6
   ATP + dUDP <-> ADP + dUTP  (cytosol)
   Genes: Escherichia_coli_P12b__.RAST.CDS.2951

25. Nucleoside-Diphosphate Kinase (ATP:dCDP), EC 2.7.4.6
   ATP + dCDP <-> ADP + dCTP  (cytosol)
   Genes: Escherichia_coli_P12b__.RAST.CDS.2951

26. UTPcytidine 5-phosphotransferase, EC 2.7.1.48
   Cytidine + UTP -> CMP + H+ + UDP  (cytosol)
   Genes: Escherichia_coli_P12b__.RAST.CDS.2440

27. Nucleoside-Diphosphate Kinase (ATP:UDP), EC 2.7.4.6
   ATP + UDP <-> ADP + UTP  (cytosol)
   Genes: Escherichia_coli_P12b__.RAST.CDS.2951

28. ribonucleoside-triphosphate reductase (UTP), EC 1.17.4.2
   Reduced thioredoxin + UTP -> dUTP + H2O + Oxidized thioredoxin  (cytosol)
   Genes: Escherichia_coli_P12b__.RAST.CDS.4868 or Escherichia_coli_P12b__.RAST.CDS.4867

29. Ribonucleoside-Diphosphate Reductase (CDP), EC 1.17.4.1
   CDP + Reduced thioredoxin -> dCDP + H2O + Oxidized thioredoxin  (cytosol)
   Genes: Escherichia_coli_P12b__.RAST.CDS.2616 or ((Escherichia_coli_P12b__.RAST.CDS.3139 or Escherichia_coli_P12b__.RAST.CDS.3138) and Escherichia_coli_P12b__.RAST.CDS.3137 and Escherichia_coli_P12b__.RAST.CDS.3136) or Escherichia_coli_P12b__.RAST.CDS.2615

30. Cytidylate Kinase (dCMP), EC 2.7.4.13, 2.7.4.14, 2.7.4.25
   ATP + dCMP <-> ADP + dCDP  (cytosol)
   Genes: Escherichia_coli_P12b__.RAST.CDS.983

31. Deoxyguanylate Kinase (dGMP:ATP), EC 2.7.4.12, 2.7.4.13, 2.7.4.8
   ATP + dGMP <-> ADP + dGDP  (cytosol)
   Genes: Escherichia_coli_P12b__.RAST.CDS.4709 or Escherichia_coli_P12b__.RAST.CDS.4250

32. Nucleoside-Diphosphate Kinase (ATP:dGDP), EC 2.7.4.6
   ATP + dGDP <-> ADP + dGTP  (cytosol)
   Genes: Escherichia_coli_P12b__.RAST.CDS.2951

33. Deoxyuridine Kinase (ATP:Deoxyuridine), EC 2.7.1.145, 2.7.1.21
   ATP + Deoxyuridine -> ADP + dUMP + H+  (cytosol)
   Genes: Escherichia_coli_P12b__.RAST.CDS.2149

34. Thymidylate Synthase, EC 2.1.1.45
   dUMP + 5,10-Methylenetetrahydrofolate -> 7,8-Dihydrofolate + dTMP  (cytosol)
   Genes: Escherichia_coli_P12b__.RAST.CDS.3288

35. DTMP Kinase, EC 2.7.4.12, 2.7.4.13, 2.7.4.9
   ATP + dTMP -> ADP + dTDP  (cytosol)
   Genes: Escherichia_coli_P12b__.RAST.CDS.2270

36. Nucleoside-Diphosphate Kinase (ATP:dTDP), EC 2.7.4.6
   ATP + dTDP <-> ADP + dTTP  (cytosol)
   Genes: Escherichia_coli_P12b__.RAST.CDS.2951

37. Deoxyuridine Phosphorylase, EC 2.4.2.1, 2.4.2.2, 2.4.2.3, 2.4.2.4
   Deoxyuridine + phosphate <-> 2-Deoxy-D-ribose 1-phosphate + uracil  (cytosol)
   Genes: Escherichia_coli_P12b__.RAST.CDS.5005

38. guanosine-5-triphosphate,3-diphosphate diphosphatase, EC 3.6.1.40
   Guanosine 3-diphosphate 5-triphosphate + H2O -> H+ + phosphate + Guanosine 3,5-bis(diphosphate)  (cytosol)
   Genes: Escherichia_coli_P12b__.RAST.CDS.4381

39. guanosine-3,5-bis(diphosphate) 3-diphosphatase, EC 3.1.7.2
   H2O + Guanosine 3,5-bis(diphosphate) -> GDP + Diphosphate  (cytosol)
   Genes: Escherichia_coli_P12b__.RAST.CDS.3244 or Escherichia_coli_P12b__.RAST.CDS.4252

40. Inosine hydrolase, EC 3.2.2.8
   H2O + Inosine -> Hypoxanthine + D-ribose  (cytosol)
   Genes: Escherichia_coli_P12b__.RAST.CDS.2536 or Escherichia_coli_P12b__.RAST.CDS.27

41. Nucleoside-Diphosphate Kinase (ATP:GDP), EC 2.7.4.6
   ATP + GDP <-> ADP + GTP  (cytosol)
   Genes: Escherichia_coli_P12b__.RAST.CDS.2951

42. 5-Nucleotidase (dAMP), EC 3.1.3.5, 3.1.3.89
   dAMP(2-) + H2O -> 2-deoxyadenosine + phosphate  (cytosol)
   Genes: Escherichia_coli_P12b__.RAST.CDS.526

43. Deoxyadenosine Deaminase, EC 3.5.4.4
   2-deoxyadenosine + H2O + H+ -> Deoxyinosine + Ammonium  (cytosol)
   Genes: Escherichia_coli_P12b__.RAST.CDS.1633

44. 5-Nucleotidase (AMP), EC 3.1.3.5
   AMP + H2O -> Adenosine + phosphate  (cytosol)
   Genes: Escherichia_coli_P12b__.RAST.CDS.526

45. 5-Nucleotidase (dGMP), EC 3.1.3.5, 3.1.3.89
   dGMP + H2O -> Deoxyguanosine + phosphate  (cytosol)
   Genes: Escherichia_coli_P12b__.RAST.CDS.526

46. Ribonucleoside-Diphosphate Reductase (ADP), EC 1.17.4.1
   ADP + Reduced thioredoxin -> dADP + H2O + Oxidized thioredoxin  (cytosol)
   Genes: Escherichia_coli_P12b__.RAST.CDS.2616 or ((Escherichia_coli_P12b__.RAST.CDS.3138 or Escherichia_coli_P12b__.RAST.CDS.3139) and Escherichia_coli_P12b__.RAST.CDS.3137 and Escherichia_coli_P12b__.RAST.CDS.3136) or Escherichia_coli_P12b__.RAST.CDS.2615

47. guanylate kinase (GMPdATP), EC 2.7.4.8
   dATP + GMP <-> dADP + GDP  (cytosol)
   Genes: Escherichia_coli_P12b__.RAST.CDS.4250 or Escherichia_coli_P12b__.RAST.CDS.4709

48. Nucleoside-Diphosphate Kinase (ATP:dADP), EC 2.7.4.6
   ATP + dADP <-> ADP + dATP  (cytosol)
   Genes: Escherichia_coli_P12b__.RAST.CDS.2951

49. ATP:AMP Phosphotransferase Ec:2.7.4.11
   ATP + dAMP(2-) <-> ADP + dADP  (cytosol)
   Genes: Escherichia_coli_P12b__.RAST.CDS.519

50. Ribonucleoside-Diphosphate Reductase (GDP), EC 1.17.4.1
   GDP + Reduced thioredoxin -> dGDP + H2O + Oxidized thioredoxin  (cytosol)
   Genes: Escherichia_coli_P12b__.RAST.CDS.2616 or (Escherichia_coli_P12b__.RAST.CDS.3137 and (Escherichia_coli_P12b__.RAST.CDS.3139 or Escherichia_coli_P12b__.RAST.CDS.3138) and Escherichia_coli_P12b__.RAST.CDS.3136) or Escherichia_coli_P12b__.RAST.CDS.2615

51. Ribonucleoside-Diphosphate Reductase (UDP), EC 1.17.4.1
   Reduced thioredoxin + UDP -> dUDP + H2O + Oxidized thioredoxin  (cytosol)
   Genes: Escherichia_coli_P12b__.RAST.CDS.2616 or (Escherichia_coli_P12b__.RAST.CDS.3136 and Escherichia_coli_P12b__.RAST.CDS.3137 and (Escherichia_coli_P12b__.RAST.CDS.3139 or Escherichia_coli_P12b__.RAST.CDS.3138)) or Escherichia_coli_P12b__.RAST.CDS.2615

52. ribonucleoside-triphosphate reductase (ATP), EC 1.17.4.2
   ATP + Reduced thioredoxin -> dATP + H2O + Oxidized thioredoxin  (cytosol)
   Genes: Escherichia_coli_P12b__.RAST.CDS.4868 or Escherichia_coli_P12b__.RAST.CDS.4867

53. ribonucleoside-triphosphate reductase (GTP), EC 1.17.4.2
   GTP + Reduced thioredoxin -> dGTP + H2O + Oxidized thioredoxin  (cytosol)
   Genes: Escherichia_coli_P12b__.RAST.CDS.4867 or Escherichia_coli_P12b__.RAST.CDS.4868

54. Sulfate Adenylyltransferase, EC 2.7.7.4
   ATP + H+ + sulfate -> 5-adenylyl sulfate(2-) + Diphosphate  (cytosol)
   Genes: Escherichia_coli_P12b__.RAST.CDS.3215 or Escherichia_coli_P12b__.RAST.CDS.3214

55. Adenylyl-Sulfate Kinase, EC 2.7.1.25
   5-adenylyl sulfate(2-) + ATP -> ADP + H+ + Phosphoadenosine phosphosulfate  (cytosol)
   Genes: Escherichia_coli_P12b__.RAST.CDS.3213

56. Thymidine Kinase (ATP:Thymidine), EC 2.7.1.145, 2.7.1.21
   ATP + Thymidine -> ADP + dTMP + H+  (cytosol)
   Genes: Escherichia_coli_P12b__.RAST.CDS.2149

57. UMP Kinase, EC 2.7.4.14, 2.7.4.22, 2.7.4.4
   ATP + UMP <-> ADP + UDP  (cytosol)

58. Adenylosuccinate Synthase, EC 6.3.4.4
   L-aspartate + GTP + IMP -> N6-(1,2-Dicarboxyethyl)-AMP + GDP + 2 H+ + phosphate  (cytosol)
   Genes: Escherichia_coli_P12b__.RAST.CDS.4791

59. ITPcytidine 5-phosphotransferase, EC 2.7.4.14
   Cytidine + ITP(3-) -> CMP + H+ + IDP(3-)  (cytosol)
   Genes: Escherichia_coli_P12b__.RAST.CDS.983

60. Nucleoside-Diphosphate Kinase (ATP:IDP), EC 2.7.4.6
   ATP + IDP(3-) <-> ADP + ITP(3-)  (cytosol)
   Genes: Escherichia_coli_P12b__.RAST.CDS.2951

61. Guanylate Kinase (GMP:ATP), EC 2.7.4.8
   ATP + GMP <-> ADP + GDP  (cytosol)
   Genes: Escherichia_coli_P12b__.RAST.CDS.4250 or Escherichia_coli_P12b__.RAST.CDS.4709

62. GMP Reductase, EC 1.7.1.7
   GMP + 2 H+ + NADPH -> IMP + NADP+ + Ammonium  (cytosol)
   Genes: Escherichia_coli_P12b__.RAST.CDS.104

63. IMP Dehydrogenase, EC 1.1.1.205
   H2O + IMP + NAD+ -> H+ + NADH + Xanthosine 5-phosphate  (cytosol)
   Genes: Escherichia_coli_P12b__.RAST.CDS.2941

64. GMP Synthase, EC 6.3.5.2
   ATP + L-glutamine + H2O + Xanthosine 5-phosphate -> AMP + L-glutamate + GMP + 2 H+ + Diphosphate  (cytosol)

65. 5-Nucleotidase (GMP), EC 3.1.3.5
   GMP + H2O -> Guanosine + phosphate  (cytosol)
   Genes: Escherichia_coli_P12b__.RAST.CDS.526

66. Guanosine ribohydrolase, EC 3.2.2.1
   Guanosine + H2O -> Guanine + D-ribose  (cytosol)
   Genes: Escherichia_coli_P12b__.RAST.CDS.27 or Escherichia_coli_P12b__.RAST.CDS.2536

67. guanosine kinase, EC 2.7.1.73
   ATP + Guanosine -> ADP + GMP + H+  (cytosol)
   Genes: Escherichia_coli_P12b__.RAST.CDS.523 or Escherichia_coli_P12b__.RAST.CDS.522

68. 5-Nucleotidase (XMP), EC 3.1.3.5
   H2O + Xanthosine 5-phosphate -> phosphate + xanthosine  (cytosol)
   Genes: Escherichia_coli_P12b__.RAST.CDS.526

69. Xanthosine hydrolase, EC 3.2.2.8
   H2O + xanthosine -> D-ribose + Xanthine  (cytosol)
   Genes: Escherichia_coli_P12b__.RAST.CDS.27 or Escherichia_coli_P12b__.RAST.CDS.2536